KBase model GCF_000006785.2: Amino sugar and nucleotide sugar metabolism
Organism: Streptococcus pyogenes M1 GAS
12 reactions and 11 genes.
The model file names no subsystems; reactions are grouped by the subsystem or pathway that their identifiers have in BiGG, VMH, KEGG or MetaCyc, so a group may be only a fragment of its pathway.

reaction | equation | compartment | EC | gene rule | PMID
N-Acetylneuraminate pyruvate-lyase (N-acetyl-D-mannosamine-forming) | Neu5Ac <=> Pyruvate + N-Acetyl-D-mannosamine | cytosol | 2.7.1.59, 4.1.3.3, 4.2.1.66 | SPy_0257 | -
ATP:N-acyl-D-mannosamine 6-phosphotransferase | ATP + N-Acetyl-D-mannosamine <=> ADP + H+ + N-Acetylmannosamine 6-phosphate | cytosol | 2.7.1.60 | SPy_0258 and SPy_1596 | -
N-Acetyl-D-glucosamine 6-phosphate 2-epimerase | N-Acetyl-D-glucosamine 6-phosphate <=> N-Acetylmannosamine 6-phosphate | cytosol | 5.1.3.9 | SPy_0251 | -
N-Acetyl-D-glucosamine-6-phosphate amidohydrolase | H2O + N-Acetyl-D-glucosamine 6-phosphate <=> Acetate + D-Glucosamine phosphate | cytosol | 3.5.1.25 | SPy_1694 | -
D-glucosamine-6-phosphate aminohydrolase (ketol isomerizing) | H2O + D-Glucosamine phosphate => NH3 + D-fructose-6-phosphate | cytosol | 3.5.99.6 | SPy_1399 | -
D-Glucosamine 1-phosphate 1,6-phosphomutase | D-Glucosamine1-phosphate <=> D-Glucosamine phosphate | cytosol | 5.4.2.10 | SPy_1038 | -
UDP-N-acetylmuramate:NADP+ oxidoreductase | NADP + UDP-MurNAc <=> NADPH + H+ + UDP-N-acetylglucosamine enolpyruvate | cytosol | 1.1.1.158, 1.3.1.98 | SPy_1101 | -
Phosphoenolpyruvate:UDP-N-acetyl-D-glucosamine 1-carboxyvinyl-transferase | UDP-N-acetylglucosamine + Phosphoenolpyruvate <=> Phosphate + UDP-N-acetylglucosamine enolpyruvate | cytosol | 2.5.1.7 | SPy_0763 and SPy_1358 | -
Acetyl-CoA:D-glucosamine-1-phosphate N-acetyltransferase | Acetyl-CoA + D-Glucosamine1-phosphate => CoA + H+ + N-Acetyl-D-glucosamine1-phosphate | cytosol | 2.3.1.157 | SPy_0443 | -
UTP:N-acetyl-alpha-D-glucosamine-1-phosphate uridylyltransferase | UTP + N-Acetyl-D-glucosamine1-phosphate <=> PPi + UDP-N-acetylglucosamine | cytosol | 2.7.7.23 | SPy_0443 | -
UDP-N-acetyl-D-glucosamine 4-epimerase | UDP-N-acetylglucosamine => UDP-N-acetyl-D-galactosamine | cytosol | 5.1.3.2, 5.1.3.7 | - | -
UDP-N-acetyl-D-glucosamine 2-epimerase | UDP-N-acetylglucosamine => UDP-N-acetyl-D-mannosamine | cytosol | 5.1.3.14 | - | -